Phenylalanine metabolism in an organism or community that the file does not name
Subsystem of Shewanella_SEED_model (Waschina/gapseqEval), a genome-scale metabolic model of an organism or community that the file does not name. It holds 8 reactions and 12 genes.
The model file names no subsystems; reactions are grouped by the subsystem or pathway that their identifiers have in BiGG, VMH, KEGG or MetaCyc, so a group may be only a fragment of its pathway.

reaction | equation | compartment | EC | gene rule | PMID
rxn00171_c0: acetaldehyde:NAD+ oxidoreductase (CoA-acetylating) | NAD + CoA + Acetaldehyde ⇌ NADH + Acetyl-CoA + H+ | cytosol_0 | 1.2.1.10 | 6666666.524381.peg.2083 | -
rxn01315_c0: L Phenylalanine tetrahydrobiopterin oxygen oxidoreductase 4 hydroxylating | O2 + L-Phenylalanine + Tetrahydrobiopterin ⇌ H2O + L-Tyrosine + Dihydrobiopterin | cytosol_0 | 1.14.16.1 | 6666666.524381.peg.1622 | -
rxn00497_c0: L phenylalanine carboxy lyase phenylethylamine forming | L-Phenylalanine + H+ → CO2 + Phenethylamine | cytosol_0 | 4.1.1.28, 4.1.1.53 | 6666666.524381.peg.263 | -
rxn04750_c0: (S)-3-hydroxyacyl-CoA:NAD+ oxidoreductase | NAD + 4 H+ + (3S)-3-Hydroxyadipyl-CoA ⇌ NADH + 3-Oxoadipyl-CoA | cytosol_0 | 1.1.1.157, 1.1.1.35 | (unknown gene and (6666666.524381.peg.20 or 6666666.524381.peg.3024)) or (6666666.524381.peg.20 or 6666666.524381.peg.3024) | -
rxn00495_c0: L phenylalanine ammonia lyase trans cinnamate forming | L-Phenylalanine ⇌ NH3 + (E)-Cinnamate | cytosol_0 | 4.3.1.24, 4.3.1.25, 4.3.1.5 | 6666666.524381.peg.96 or 6666666.524381.peg.2994 | -
rxn01893_c0: 2-oxopent-4-enoate hydratase | H2O + Oxopent-4-enoate → 4-Hydroxy-2-oxovalerate | cytosol_0 | 4.2.1.80 | 6666666.524381.peg.3948 or 6666666.524381.peg.1547 | -
rxn00493_c0: L-Phenylalanine:2-oxoglutarate aminotransferase | 2-Oxoglutarate + L-Phenylalanine ⇌ L-Glutamate + Phenylpyruvate | cytosol_0 | 2.6.1.1, 2.6.1.5, 2.6.1.57 | 6666666.524381.peg.2288 or (unknown gene and 6666666.524381.peg.2020) | -
rxn00999_c0: Phenylpyruvate:oxygen oxidoreductase (hydroxylating,decarboxylating) | O2 + Phenylpyruvate → CO2 + 2-Hydroxyphenylacetate | cytosol_0 | 1.13.11.27 | 6666666.524381.peg.1913 or 6666666.524381.peg.1913 | -

Genes: 6666666.524381.peg.2083, 6666666.524381.peg.1913, 6666666.524381.peg.1622, 6666666.524381.peg.263, 6666666.524381.peg.20, 6666666.524381.peg.3024, 6666666.524381.peg.96, 6666666.524381.peg.2994, 6666666.524381.peg.3948, 6666666.524381.peg.1547, 6666666.524381.peg.2288, 6666666.524381.peg.2020